phaeogem Ectocarpus sp2 MALE: spermine and spermidine degradation I
Organism: Ectocarpus
5 reactions and 3 genes.

1. poylamine oxidase
   spermine + dioxygen + H2O → spermidine + 3-aminopropanal + hydrogen peroxide  (cytosol)
   Genes: (Ecto_sp2_M_contig11117_886_1) or (Ecto_sp2_M_contig814_15129_1)

2. Spermidine acetyltransferase
   acetyl-CoA + spermidine → N1-acetylspermidine + H+ + coenzyme A  (cytosol)
   Genes: Ecto_sp2_M_contig3786_9560_1

3. N1-acetylspermidine:oxygen oxidoreductase (3-acetamidopropanal-forming)
   N1-acetylspermidine + dioxygen + H2O → putrescine + 3-acetamidopropanal + hydrogen peroxide  (cytosol)
   Genes: Ecto_sp2_M_contig814_15129_1

4. diamine transaminase
   acetyl-CoA + spermine → H+ + N1-acetylspermine + coenzyme A  (cytosol)
   Genes: Ecto_sp2_M_contig3786_9560_1

5. N1-Acetylspermidine:oxygen oxidoreductase (deaminating)
   N1-acetylspermine + dioxygen + H2O → spermidine + 3-acetamidopropanal + hydrogen peroxide  (cytosol)
   Genes: Ecto_sp2_M_contig814_15129_1

Genes: Ecto_sp2_M_contig814_15129_1, Ecto_sp2_M_contig11117_886_1, Ecto_sp2_M_contig3786_9560_1